One subsystem of Latilactobacillus_curvatus_ELA204096_testmultiplegenomes (TheMEMOLab/SalmonMicrobialGenomeAtlas_SMGA), a genome-scale metabolic model of Latilactobacillus curvatus: 9 reactions and 6 genes.

1. acyl-carrier protein synthase, EC 2.7.8.7
   apoprotein + CoA => acyl carrier protein + H+ + adenosine 3,5-bismonophosphate(4-)  (cytosol)
   Genes: Latilactobacillus_curvatus_ELA204096__testmultiplegenomes.RAST.CDS.1415

2. 2 dehydropantoate 2 reductase
   2-Dehydropantoate + H+ + NADPH <=> NADP+ + (R)-Pantoate  (cytosol)
   Genes: Latilactobacillus_curvatus_ELA204096__testmultiplegenomes.RAST.CDS.948

3. Pantothenate Kinase, EC 2.7.1.33
   ATP + (R)-Pantothenate => D-4-Phosphopantothenate + ADP + H+  (cytosol)
   Genes: Latilactobacillus_curvatus_ELA204096__testmultiplegenomes.RAST.CDS.1854

4. Phosphopantothenate-Cysteine Ligase, EC 6.3.2, 6.3.2.5
   D-4-Phosphopantothenate + ATP + L-cysteine => N-((R)-4-Phosphopantothenoyl)-L-cysteine + AMP + H+ + Diphosphate  (cytosol)
   Genes: Latilactobacillus_curvatus_ELA204096__testmultiplegenomes.RAST.CDS.1497

5. Phosphopantothenoylcysteine Decarboxylase, EC 4.1.1.36
   N-((R)-4-Phosphopantothenoyl)-L-cysteine + H+ => CO2 + Pantetheine 4-phosphate  (cytosol)
   Genes: Latilactobacillus_curvatus_ELA204096__testmultiplegenomes.RAST.CDS.1497

6. Phosphopantetheine Adenylyltransferase (Ec 2.7.7.3)
   ATP + H+ + Pantetheine 4-phosphate => Dephospho-CoA + Diphosphate  (cytosol)
   Genes: Latilactobacillus_curvatus_ELA204096__testmultiplegenomes.RAST.CDS.824

7. Dephospho Coenzyme A Kinase, EC 2.7.1.24
   ATP + Dephospho-CoA => ADP + CoA + H+  (cytosol)
   Genes: Latilactobacillus_curvatus_ELA204096__testmultiplegenomes.RAST.CDS.134

8. ATP:Pantothenate 4-Phosphotransferase
   ATP + pantetheine <=> ADP + H+ + Pantetheine 4-phosphate  (cytosol)
   Genes: Latilactobacillus_curvatus_ELA204096__testmultiplegenomes.RAST.CDS.1854

9. (R)-4-Phosphopantothenate:L-Cysteine Ligase Ec:6.3.2.5
   D-4-Phosphopantothenate + CTP + L-cysteine => N-((R)-4-Phosphopantothenoyl)-L-cysteine + CMP + H+ + Diphosphate  (cytosol)
   Genes: Latilactobacillus_curvatus_ELA204096__testmultiplegenomes.RAST.CDS.1497

Genes: Latilactobacillus_curvatus_ELA204096__testmultiplegenomes.RAST.CDS.1415, Latilactobacillus_curvatus_ELA204096__testmultiplegenomes.RAST.CDS.134, Latilactobacillus_curvatus_ELA204096__testmultiplegenomes.RAST.CDS.948, Latilactobacillus_curvatus_ELA204096__testmultiplegenomes.RAST.CDS.1854, Latilactobacillus_curvatus_ELA204096__testmultiplegenomes.RAST.CDS.1497, Latilactobacillus_curvatus_ELA204096__testmultiplegenomes.RAST.CDS.824

Subsystem: CoA synthesis